akk_GCF_018847135.1 (Zhangjyfree/fast-mic-manuscript): L-homocysteine biosynthesis
Organism: an organism or community that the file does not name
3 reactions and 3 genes.

reaction | equation | compartment | EC | gene rule | PMID
rxn00453_c0: O-acetyl-L-homoserine:methanethiol 3-amino-3-carboxypropyltransferase | MTTL + O-Acetyl-L-homoserine -> H+ + L-Methionine + Acetate | cytosol | 2.5.1.49 | NZ_CP072025_1_2184 or NZ_CP072025_1_925 | -
rxn00952_c0: O-acetyl-L-homoserine:hydrogen sulfide S-(3-amino-3-carboxypropyl)transferase | O-Acetyl-L-homoserine + H2S -> Homocysteine + Acetate | cytosol | 2.5.1.49 | NZ_CP072025_1_2184 or NZ_CP072025_1_925 | -
rxn05733_c0: O3-acetyl-L-serine:thiosulfate 2-amino-2-carboxyethyltransferase (reducing, L-cysteine-forming) | O-Acetyl-L-serine + H2S2O3 + trdrd -> H+ + Acetate + L-Cysteine + trdox + Sulfite | cytosol | 2.5.1.49 | NZ_CP072025_1_2183 or NZ_CP072025_1_2184 or NZ_CP072025_1_925 | -